Starch and sucrose metabolism in [Clostridium] saccharolyticum 2 (metagenomic species pangenome msp_0308)
Subsystem of Gut microbiome atlas model msp_0308, a genome-scale metabolic model of [Clostridium] saccharolyticum 2 (metagenomic species pangenome msp_0308). It holds 17 reactions.
The model file names no subsystems; reactions are grouped by the subsystem or pathway that their identifiers have in BiGG, VMH, KEGG or MetaCyc, so a group may be only a fragment of its pathway.

reaction | equation | compartment | EC | gene rule | PMID
rxn00020: beta-D-Glucoside glucohydrolase | H2O + CELB => 2 beta-D-Glucose | cytosol | 3.2.1.21 | - | -
rxn00222: 1,4-beta-D-Glucan glucohydrolase | H2O + CELB => 2 D-Glucose | cytosol | 3.2.1.74, 3.2.1.21 | - | -
rxn08126: Amylomaltase (maltotriose) | Maltose + Amylotriose <=> D-Glucose + Maltotetraose | cytosol | 2.4.1.25 | - | -
rxn08127: Amylomaltase (maltotetraose) | Maltose + Maltotetraose <=> D-Glucose + Maltopentaose | cytosol | 2.4.1.25 | - | -
rxn08128: Amylomaltase (maltopentaose) | Maltose + Maltopentaose <=> D-Glucose + Maltohexaose | cytosol | 2.4.1.25 | - | -
rxn01007: UDP-D-glucuronate carboxy-lyase | H+ + UDPglucuronate <=> CO2 + UDP-xylose | cytosol | 4.1.1.35 | - | -
rxn01008: UDPglucuronate 4-epimerase | UDPglucuronate <=> UDPgalacturonate | cytosol | 5.1.3.6 | - | -
rxn01967: beta-D-Glucose 1-phosphate 1,6-phosphomutase | beta-D-Glucose 1-phosphate <=> beta-D-Glucose 6-phosphate | cytosol | 5.4.2.6 | - | -
rxn06096: 1,4-alpha-D-Glucan:orthophosphate alpha-D-glucosyltransferase | Phosphate + H+ + Starch <=> Glucose-1-phosphate + Amylose | cytosol | 2.4.1.1 | - | -
rxn00695: ATP:alpha-D-glucose-1-phosphate adenyltransferase | ATP + Glucose-1-phosphate <=> PPi + ADPglucose | cytosol | 2.7.7.27 | - | -
rxn00702: CTP:D-glucose-1-phosphate cytidylyltransferase | CTP + Glucose-1-phosphate <=> PPi + CDP-glucose | cytosol | 2.7.7.33 | - | -
rxn06403: D-Glucoside glucohydrolase | H2O + D-Glucoside => D-Glucose + ROH | cytosol | 3.2.1.21 | - | -
rxn11965 | H+ + TRHL + Protein N-pros-phosphohistidine => Trehalose 6-phosphate + Protein histidine | cytosol | 2.7.1.69 | - | -
rxn00606: alpha,alpha-Trehalose-6-phosphate phosphoglucohydrolase | H2O + Trehalose 6-phosphate => D-Glucose + D-glucose-6-phosphate | cytosol | 3.2.1.122, 3.2.1.93 | - | -
rxn06097: 1,4-alpha-D-Glucan maltohydrolase | Starch => 4 D-Glucose + Maltose | cytosol | 3.2.1.2 | - | -
rxn00022: alpha-D-Glucoside glucohydrolase | H2O + Maltose => 2 D-Glucose | cytosol | 3.2.1.20 | - | -
rxn06592: Protein-N(pai)-phosphohistidine:sugar N(pai)-phosphotransferase | H+ + Maltose + Protein N-pros-phosphohistidine => maltose-6-phosphate + Protein histidine | cytosol | 2.7.1.69 | - | -